A KEGG organism pathway
Organism: Blochmannia endosymbiont of Camponotus modoc (Prokaryotes > Bacteria > Enterobacteria > Blochmanniella)
Derived from the reference map by orthology, which does not show that the pathway is active here.

[Genes]
* rpoB (M9396_02885): DNA-directed RNA polymerase subunit beta [K03043; EC 2.7.7.6]
* rpoC (M9396_02890): DNA-directed RNA polymerase subunit beta' [K03046; EC 2.7.7.6]
* rpoA (M9396_01350): DNA-directed RNA polymerase subunit alpha [K03040; EC 2.7.7.6]

The pathway described above: RNA polymerase - Blochmannia endosymbiont of Camponotus modoc
KEGG pathway bem03020
Class: Genetic Information Processing > Transcription
